GCF_964063355.1_Latilactobacillus_curvatus_CIRM-BIA2781_protein_gapfilled_noO2_appliedMedium (Shinzen31/content): Purine metabolism
Organism: an organism or community that the file does not name
52 reactions and 44 genes.
The model file names no subsystems; reactions are grouped by the subsystem or pathway that their identifiers have in BiGG, VMH, KEGG or MetaCyc, so a group may be only a fragment of its pathway.

1. GTP phosphohydrolase (vesicle-releasing) (rxn00241_c0), EC 3.6.1.15, 3.6.1.5, 3.6.5.1
   GTP + H2O -> GDP + Phosphate + H+  (cytosol)
   Genes: WP_004265533.1 or WP_263281486.1 or WP_263281484.1

2. ATP:AMP phosphotransferase (rxn00097_c0), EC 2.7.4.3
   ATP + AMP + H+ <-> 2 ADP  (cytosol)
   Genes: WP_004270218.1

3. 2'-Deoxyadenosine 5'-diphosphate:oxidized-thioredoxin 2'-oxidoreductase (rxn05231_c0), EC 1.17.4.1
   ADP + trdrd -> dADP + H2O + trdox  (cytosol)
   Genes: WP_004270820.1 and WP_004265795.1 and WP_056966989.1

4. dATP:pyruvate 2-O-phosphotransferase (rxn00840_c0), EC 2.7.1.40
   Pyruvate + dATP <-> Phosphoenolpyruvate + H+ + dADP  (cytosol)
   Genes: WP_223315957.1

5. dGTP:pyruvate 2-O-phosphotransferase (rxn01354_c0), EC 2.7.1.40
   Pyruvate + dGTP <-> Phosphoenolpyruvate + H+ + dGDP  (cytosol)
   Genes: WP_223315957.1

6. ATP:(d)GMP phosphotransferase (rxn01509_c0), EC 2.7.4.12, 2.7.4.8
   ATP + H+ + dGMP <-> ADP + dGDP  (cytosol)
   Genes: WP_111447743.1

7. ATP:dAMP phosphotransferase (rxn01127_c0), EC 2.7.4.11, 2.7.4.3
   ATP + H+ + dAMP <-> ADP + dADP  (cytosol)
   Genes: WP_004270218.1

8. Inosine 5'-triphosphate pyrophosphohydrolase (rxn00514_c0), EC 3.6.1.-, 3.6.1.19, 3.6.1.8
   ITP + H2O -> PPi + 2 H+ + IMP  (cytosol)
   Genes: WP_367370192.1

9. IMP:NAD+ oxidoreductase (rxn00834_c0), EC 1.1.1.205
   IMP + H2O + NAD <-> NADH + H+ + XMP  (cytosol)
   Genes: WP_004265151.1

10. Xanthosine-5'-phosphate:L-glutamine amido-ligase (AMP-forming) (rxn00917_c0), EC 6.3.5.2
   H2O + ATP + L-Glutamine + XMP -> PPi + AMP + L-Glutamate + 3 H+ + GMP  (cytosol)
   Genes: WP_065825911.1 or WP_065825911.1

11. ATP:GMP phosphotransferase (rxn00239_c0), EC 2.7.4.8
   GMP + ATP + H+ <-> ADP + GDP  (cytosol)
   Genes: WP_111447743.1

12. inosine-5'-phosphate:NADP+ oxidoreductase (aminating) (rxn00837_c0), EC 1.6.6.8, 1.7.1.7
   NADPH + 2 H+ + GMP -> NADP + NH3 + IMP  (cytosol)
   Genes: WP_004270229.1

13. IMP:L-aspartate ligase (GDP-forming) (rxn00838_c0), EC 6.3.4.4
   GTP + L-Aspartate + IMP -> Adenylosuccinate + Phosphate + GDP + 2 H+  (cytosol)
   Genes: WP_004271108.1

14. N6-(1,2-dicarboxyethyl)AMP AMP-lyase (fumarate-forming) (rxn00800_c0), EC 4.3.2.2
   Adenylosuccinate <-> AMP + Fumarate  (cytosol)
   Genes: WP_004270142.1 or WP_367370139.1 or WP_004270142.1 or WP_367370139.1

15. 1-(5'-Phosphoribosyl)-5-amino-4-(N-succinocarboxamide)-imidazole AMP-lyase (rxn03136_c0), EC 4.3.2.2
   SAICAR <-> Fumarate + AICAR + H+  (cytosol)
   Genes: WP_004270142.1 or WP_367370139.1

16. 10-Formyltetrahydrofolate:5'-phosphoribosyl-5-amino-4-imidazolecarboxamide formyltransferase (rxn03137_c0), EC 2.1.2.3
   10-Formyltetrahydrofolate + AICAR <-> FAICAR + Tetrahydrofolate  (cytosol)
   Genes: WP_367370137.1

17. 10-Formyltetrahydrofolate:5'-phosphoribosylglycinamide formyltransferase (rxn03004_c0), EC 2.1.2.2
   10-Formyltetrahydrofolate + GAR <-> H+ + Tetrahydrofolate + N-Formyl-GAR  (cytosol)
   Genes: WP_089542263.1

18. 5'-Phosphoribosylformylglycinamide:L-glutamine amido-ligase (ADP-forming) (rxn03084_c0), EC 6.3.5.3
   H2O + ATP + L-Glutamine + N-Formyl-GAR -> ADP + Phosphate + L-Glutamate + H+ + 5'-Phosphoribosylformylglycinamidine  (cytosol)
   Genes: WP_367370274.1 and WP_148484761.1

19. 2-(Formamido)-N1-(5-phosphoribosyl)acetamidine cyclo-ligase (ADP-forming) (rxn02937_c0), EC 6.3.3.1
   5'-Phosphoribosylformylglycinamidine + ATP -> ADP + Phosphate + H+ + AIR  (cytosol)
   Genes: WP_056965813.1

20. 5-amino-1-(5-phospho-D-ribosyl)imidazole:carbon-dioxide ligase (ADP-forming) (rxn05114_c0), EC 6.3.4.18
   H2CO3 + AIR + ATP -> 5-phosphoribosyl-5-carboxyaminoimidazole + ADP + Phosphate + H+  (cytosol)
   Genes: WP_004265530.1 or WP_100069769.1

21. 5-carboxyamino-1-(5-phospho-D-ribosyl)imidazole carboxymutase (rxn05115_c0), EC 5.4.99.18
   5-phosphoribosyl-5-carboxyaminoimidazole <-> 5'-Phosphoribosyl-4-carboxy-5-aminoimidazole  (cytosol)
   Genes: WP_367370140.1

22. 1-(5-Phosphoribosyl)-5-amino-4-carboxyimidazole:L-aspartate ligase (ADP-forming) (rxn03147_c0), EC 6.3.2.6
   ATP + L-Aspartate + 5'-Phosphoribosyl-4-carboxy-5-aminoimidazole -> ADP + Phosphate + H+ + SAICAR  (cytosol)
   Genes: WP_035186097.1

23. IMP 1,2-hydrolase (decyclizing) (rxn00832_c0), EC 2.1.2.3, 3.5.4.10
   H2O + IMP <-> FAICAR  (cytosol)
   Genes: WP_367370137.1

24. 1-(5'-Phosphoribosyl)-5-amino-4-imidazolecarboxamide:pyrophosphate phosphoribosyltransferase (rxn03039_c0), EC 2.4.2.7
   PPi + H+ + AICAR <-> 5-Amino-4-imidazolecarboxyamide + PRPP  (cytosol)
   Genes: WP_004270038.1

25. XMP:pyrophosphate phosphoribosyltransferase (rxn01544_c0), EC 2.4.2.22, 2.4.2.8
   XAN + PRPP -> XMP + PPi + H+  (cytosol)
   Genes: WP_004270145.1

26. 5-phosphoribosylamine:diphosphate phospho-alpha-D-ribosyltransferase (glutamate-amidating) (rxn00790_c0), EC 2.4.2.14
   H2O + L-Glutamine + PRPP -> PPi + L-Glutamate + H+ + 5-Phosphoribosylamine  (cytosol)
   Genes: WP_004265537.1

27. 5-Phospho-D-ribosylamine:glycine ligase (ADP-forming) (rxn02895_c0), EC 6.3.4.13
   5-Phosphoribosylamine + ATP + Glycine -> GAR + ADP + Phosphate + H+  (cytosol)
   Genes: WP_126133222.1

28. GMP:diphosphate 5-phospho-alpha-D-ribosyltransferase (rxn00915_c0), EC 2.4.2.22, 2.4.2.7, 2.4.2.8
   PRPP + Guanine -> PPi + H+ + GMP  (cytosol)
   Genes: WP_004270773.1

29. AMP:diphosphate phospho-D-ribosyltransferase (rxn00139_c0), EC 2.4.2.7, 2.4.2.8
   PRPP + Adenine -> PPi + AMP + H+  (cytosol)
   Genes: WP_004270038.1

30. IMP:diphosphate phospho-D-ribosyltransferase (rxn00836_c0), EC 2.4.2.8
   PRPP + HYXN -> PPi + H+ + IMP  (cytosol)
   Genes: WP_004270773.1

31. guanosine-3',5'-bis(diphosphate) 3'-diphosphohydrolase (rxn00242_c0), EC 3.1.7.2
   Guanosine 3',5'-bis(diphosphate) + H2O -> PPi + GDP  (cytosol)
   Genes: WP_039099314.1

32. 2'-Deoxyguanosine 5'-diphosphate:oxidized-thioredoxin 2'-oxidoreductase (rxn05233_c0), EC 1.17.4.1
   GDP + trdrd -> H2O + dGDP + trdox  (cytosol)
   Genes: (WP_004270820.1 and WP_004265795.1 and WP_056966989.1) or WP_004270591.1 or WP_004265032.1 or WP_035186853.1

33. Guanosine ribohydrolase (rxn01226_c0), EC 3.2.2.1, 3.2.2.8
   Guanosine + H2O <-> D-Ribose + Guanine  (cytosol)
   Genes: WP_317628516.1 or WP_367370211.1

34. Xanthosine ribohydrolase (rxn01545_c0), EC 3.2.2.1, 3.2.2.8
   Xanthosine + H2O <-> D-Ribose + XAN  (cytosol)
   Genes: WP_317628516.1 or WP_367370211.1

35. Inosine ribohydrolase (rxn01299_c0), EC 3.2.2.1, 3.2.2.2, 3.2.2.8
   Inosine + H2O <-> HYXN + D-Ribose  (cytosol)
   Genes: WP_004270440.1 or WP_317628516.1 or WP_367370211.1

36. Adenosine ribohydrolase (rxn00927_c0), EC 3.2.2.1, 3.2.2.7, 3.2.2.8
   H2O + Adenosine <-> D-Ribose + Adenine  (cytosol)
   Genes: WP_004270440.1

37. Adenine aminohydrolase (rxn00926_c0), EC 3.5.4.2
   H2O + H+ + Adenine -> NH3 + HYXN  (cytosol)
   Genes: WP_367369933.1

38. Guanine aminohydrolase (rxn01225_c0), EC 3.5.4.3
   H2O + H+ + Guanine -> NH3 + XAN  (cytosol)
   Genes: WP_316043175.1

39. ATP:GTP 3'-diphosphotransferase (rxn00303_c0), EC 2.7.6.5
   ATP + GTP -> Guanosine 5'-triphosphate,3'-diphosphate + AMP + 2 H+  (cytosol)
   Genes: WP_004265740.1 or WP_039099314.1

40. ATP:deoxyadenosine 5'-phosphotransferase (rxn01508_c0), EC 2.7.1.76
   Deoxyadenosine + ATP -> ADP + H+ + dAMP  (cytosol)
   Genes: WP_004271313.1 and WP_004271313.1

41. 2'-Deoxyinosine-5'-triphosphate pyrophosphohydrolase (rxn02518_c0), EC 3.6.1.-, 3.6.1.19
   dITP + H2O -> dIMP + PPi + 2 H+  (cytosol)
   Genes: WP_367370192.1

42. ADPribose ribophosphohydrolase (rxn00775_c0), EC 3.6.1.-, 3.6.1.13, 3.6.1.21
   ADPribose + H2O -> ribose-5-phosphate + AMP + 2 H+  (cytosol)
   Genes: WP_004271128.1

43. Deoxyadenosine 5'-triphosphate:DNA deoxynucleotidyltransferase (DNA-directed) (rxn05816_c0), EC 2.7.7.7
   PPi -> dATP  (cytosol)

44. rxn04457 (rxn04457_c0)
   5-Hydroxy-2-oxo-4-ureido-2,5-dihydro-1H-imidazole-5-carboxylate -> CO2 + (R)-Allantoin  (cytosol)

45. XTP pyrophosphohydrolase (rxn01962_c0), EC 3.6.1.-, 3.6.1.19, 3.6.1.66
   XTP + H2O -> PPi + 2 H+ + XMP  (cytosol)
   Genes: WP_367370192.1

46. Deoxyguanosine 5'-triphosphate:DNA deoxynucleotidyltransferase (DNA-directed) (rxn05817_c0), EC 2.7.7.7
   PPi -> dGTP  (cytosol)

47. GTP:pyruvate 2-O-phosphotransferase (rxn00304_c0), EC 2.7.1.40
   Pyruvate + GTP -> GDP + Phosphoenolpyruvate + H+  (cytosol)
   Genes: WP_223315957.1

48. 2'-Deoxyguanosine 5'-triphosphate:oxydized-thioredoxin 2'-oxidoreductase (rxn05234_c0), EC 1.17.4.2
   GTP + trdrd -> H2O + dGTP + trdox  (cytosol)
   Genes: WP_050802263.1

49. 2'-Deoxyadenosine 5'-triphosphate:oxydized-thioredoxin 2'-oxidoreductase (rxn05232_c0), EC 1.17.4.2
   ATP + trdrd -> H2O + dATP + trdox  (cytosol)
   Genes: WP_050802263.1

50. GTP:RNA guanylyltransferase (DNA-directed) (rxn05846_c0), EC 2.7.7.48, 2.7.7.6
   PPi -> GTP  (cytosol)

51. ATP:deoxyguanosine 5'-phosphotransferase (rxn01444_c0), EC 2.7.1.113
   Deoxyguanosine + ATP -> ADP + H+ + dGMP  (cytosol)
   Genes: WP_004271313.1 and WP_004271313.1

52. 2'-Deoxyguanosine 5'-monophosphate phosphohydrolase (rxn01445_c0), EC 3.1.3.5
   H2O + dGMP -> Phosphate + Deoxyguanosine  (cytosol)
   Genes: WP_367370177.1

Genes: WP_004270145.1, WP_004265533.1, WP_263281486.1, WP_263281484.1, WP_004265530.1, WP_100069769.1, WP_126133222.1, WP_004270218.1, WP_004265151.1, WP_004270820.1, WP_004265795.1, WP_056966989.1, WP_111447743.1, WP_004270142.1, WP_367370139.1, WP_223315957.1, WP_004271313.1, WP_367370192.1, WP_039099314.1, WP_004270591.1, WP_004265032.1, WP_035186853.1, WP_056965813.1, WP_317628516.1, WP_367370211.1, WP_004265740.1, WP_367370140.1, WP_035186097.1, WP_004265537.1, WP_004271108.1, WP_367370177.1, WP_089542263.1, WP_004271128.1, WP_004270773.1, WP_004270038.1, WP_367370137.1, WP_004270440.1, WP_050802263.1, WP_316043175.1, WP_065825911.1, WP_367370274.1, WP_148484761.1, WP_367369933.1, WP_004270229.1